Generated by homology with MetaCyc database (JunGeng/Microbiota-D3): inosine-5'-phosphate biosynthesis II
Organism: Streptococcus gallolyticus subsp. gallolyticus DSM 16831
5 reactions and 4 genes.

1. inosine monophosphate cyclohydrolase;IMP cyclohydrolase, EC 3.5.4.10
   IMP + H2O ⇌ 5-formamido-1-(5-phospho-D-ribosyl)-imidazole-4-carboxamide  (system)
   Genes: purH [WP_009853191.1]
   Rhea 18448; KEGG R01127

2. phosphoribosylaminoimidazolecarboxamide formyltransferase;AICAR transformylase;aminoimidazole carboxamide ribonucleotide formyltransferase, EC 2.1.2.3
   5-amino-1-(5-phospho-D-ribosyl)imidazole-4-carboxamide + FORMYL-THF-GLU-N ⇌ 5-formamido-1-(5-phospho-D-ribosyl)-imidazole-4-carboxamide + H4PteGlun  (system)
   Genes: purH [WP_009853191.1]
   Rhea 22195; KEGG R04560

3. phosphoribosylaminoimidazole carboxylase, EC 4.1.1.21
   5-amino-1-(5-phospho-D-ribosyl)imidazole-4-carboxylate + 2 H+ ⇌ 5-amino-1-(5-phospho-beta-D-ribosyl)imidazole + CO2  (system)
   Genes: WP_077495931.1
   Rhea 10794; KEGG R04209

4. phosphoribosylaminoimidazole-succinocarboxamide synthase;phosphoribosylamidoimidazole-succinocarboxamide synthetase, EC 6.3.2.6
   ATP + L-aspartate + 5-amino-1-(5-phospho-D-ribosyl)imidazole-4-carboxylate → ADP + 5'-phosphoribosyl-4-(N-succinocarboxamide)-5-aminoimidazole + H+ + phosphate  (system)
   Genes: purC [WP_009853186.1]
   Rhea 22628; KEGG R04591

5. adenylosuccinate lyase;SAICAR lyase;5'-phosphoribosyl-4-(N-succinocarboxamide)-5-aminoimidazole lyase, EC 4.3.2.2
   5'-phosphoribosyl-4-(N-succinocarboxamide)-5-aminoimidazole ⇌ 5-amino-1-(5-phospho-D-ribosyl)imidazole-4-carboxamide + fumarate  (system)
   Genes: purB [WP_009853197.1]
   Rhea 23923; KEGG R04559

Genes: purH, WP_077495931.1, purB, purC